2026092.4 (emmamglass/bacterialvaginosis_interactions): Glycolysis / Gluconeogenesis
Organism: Bifidobacteriaceae bacterium GH005
15 reactions and 22 genes.
The model file names no subsystems; reactions are grouped by the subsystem or pathway that their identifiers have in BiGG, VMH, KEGG or MetaCyc, so a group may be only a fragment of its pathway.
The model names genes by KEGG entries, such as stur:STURON_00823. These are probably homologs, not this organism's own genes.

1. Phosphoglucomutase, EC 5.4.2.2, 5.4.2.5
   Glucose-1-phosphate ⇌ D-glucose-6-phosphate  (cytosol)
   Genes: stur:STURON_00823 or gvh:HMPREF9231_1168

2. Glucose-6-Phosphate Isomerase, EC 5.1.3.15, 5.3.1.9
   D-glucose-6-phosphate ⇌ beta-D-Glucose 6-phosphate  (cytosol)
   Genes: sniv:SFSGTM_15350 or gva:HMPREF0424_0343

3. Glucose-6-Phosphate Isomerase, EC 5.3.1.9
   beta-D-Glucose 6-phosphate ⇌ D-fructose-6-phosphate  (cytosol)
   Genes: sniv:SFSGTM_15350 or gva:HMPREF0424_0343

4. 2-Phospho-D-glycerate 2,3-phosphomutase, EC 5.4.2.1, 5.4.2.11, 5.4.2.12
   3-Phosphoglycerate ⇌ 2-Phospho-D-glycerate  (cytosol)
   Genes: nic:DSQ20_01035 or bths:CNY62_11350 or dei:C4375_07845 or bcho:BcFMB_06125 or mib:UY43_C0001G0586 or gvg:HMPREF0421_20538

5. 14-3-2-protein, EC 4.2.1.11
   2-Phospho-D-glycerate ⇌ H2O + Phosphoenolpyruvate  (cytosol)
   Genes: gva:HMPREF0424_0662

6. ATP:pyruvate 2-O-phosphotransferase, EC 2.7.1.40
   ADP + Phosphoenolpyruvate + H+ ⇌ ATP + Pyruvate  (cytosol)
   Genes: gva:HMPREF0424_0607

7. pyruvate dehydrogenase E1 component alpha subunit, EC 1.2.4.1, 2.2.1.6, 4.1.1.1
   Pyruvate + TPP + H+ → CO2 + 2-Hydroxyethyl-ThPP  (cytosol)
   Genes: gva:HMPREF0424_1043

8. (S)-Lactate:NAD+ oxidoreductase, EC 1.1.1.27
   L-Lactate + NAD ⇌ NADH + Pyruvate + H+  (cytosol)
   Genes: gva:HMPREF0424_0663

9. RXN-6182, EC 5.3.1.9
   6-O-phosphonato-alpha-D-glucopyranose ⇌ 6-O-phosphonato-beta-D-fructofuranose  (cytosol)
   Genes: sniv:SFSGTM_15350 or gva:HMPREF0424_0343

10. ALCOHOL-DEHYDROG-RXN, EC 1.1.1.1, 1.1.1.71
   Ethanol + NAD ⇌ NADH + H+ + Acetaldehyde  (cytosol)
   Genes: gva:HMPREF0424_0254

11. Alpha-D-Glucose-1-Phosphate Phosphohydrolase, EC 3.1.3.10
   H2O + Glucose-1-phosphate → Phosphate + ALPHA-D-GLUCOSE  (cytosol)
   Genes: gvh:HMPREF9231_1023

12. 3-PGK, EC 2.7.2.3
   ATP + 3-Phosphoglycerate ⇌ ADP + 1,3-Bisphospho-D-glycerate  (cytosol)
   Genes: gva:HMPREF0424_0908 or dsd:GD606_04755

13. 3-phosphoglyceraldehyde dehydrogenase, EC 1.2.1.12, 1.2.1.59
   NAD + Phosphate + Glyceraldehyde3-phosphate ⇌ 1,3-Bisphospho-D-glycerate + NADH + H+  (cytosol)
   Genes: gva:HMPREF0424_0471

14. 1,6-Diphosphofructose aldolase, EC 4.1.2.13
   1,6-di-O-phosphonato-beta-D-fructofuranose ⇌ Glycerone-phosphate + Glyceraldehyde3-phosphate  (cytosol)
   Genes: gva:HMPREF0424_0114

15. Triosephosphate Isomerase, EC 5.3.1.1
   Glyceraldehyde3-phosphate ⇌ Glycerone-phosphate  (cytosol)
   Genes: tgy:X802_05030 or gva:HMPREF0424_0907